A KEGG organism pathway
Organism: Klebsiella pneumoniae blaNDM-1 (Prokaryotes > Bacteria > Enterobacteria > Klebsiella)
Derived from the reference map by orthology, which does not show that the pathway is active here.

Genes:
  FH42_05950: endonuclease III [K10773; EC 3.2.2.-, 4.2.99.18]
  FH42_10625: uracil-DNA glycosylase [K03648; EC 3.2.2.27]
  FH42_12950: adenine glycosylase [K03575; EC 3.2.2.31]
  FH42_16235: formamidopyrimidine-DNA glycosylase [K10563; EC 3.2.2.23, 4.2.99.18]
  FH42_24680: endonuclease VIII [K05522; EC 3.2.2.-, 4.2.99.18]
  FH42_08715: 3-methyladenine DNA glycosylase [K01247; EC 3.2.2.21]
  FH42_15870: 3-methyladenine DNA glycosylase [K01246; EC 3.2.2.20]
  FH42_13655: formamidopyrimidine-DNA glycosylase [K03649; EC 3.2.2.28]
  FH42_01965: hypothetical protein [K01142; EC 3.1.11.2]
  FH42_09105: endonuclease IV [K01151; EC 3.1.21.2]
  FH42_17205: DNA polymerase I [K02335; EC 2.7.7.7]
  FH42_12580: ssDNA exonuclease RecJ [K07462; EC 3.1.-.-]
  ligB (FH42_16325): NAD-dependent DNA ligase LigB [K01972; EC 6.5.1.2]
  ligA (FH42_09905): NAD-dependent DNA ligase LigA [K01972; EC 6.5.1.2]

Name of this pathway: Base excision repair - Klebsiella pneumoniae blaNDM-1
KEGG pathway kpb03410
Class: Genetic Information Processing > Replication and repair

Base excision repair (BER) is the predominant DNA damage repair pathway for the processing of small base lesions, derived from oxidation and alkylation damages. BER is normally defined as DNA repair initiated by lesion-specific DNA glycosylases and completed by either of the two sub-pathways: short-patch BER where only one nucleotide is replaced and long-patch BER where 2-13 nucleotides are replaced. Each sub-pathway of BER relies on the formation of protein complexes that assemble at the site of the DNA lesion and facilitate repair in a coordinated fashion. This process of complex formation appears to provide an increase in specificity and efficiency to the BER pathway, thereby facilitating the maintenance of genome integrity by preventing the accumulation of highly toxic repair intermediates.
